Phosphatidylcholine Biosynthesis PC(20:5(5Z,8Z,11Z,14Z,17Z)/20:4(5Z,8Z,11Z,14Z)) (PW132814)

Organism: Mus musculus
Category: Metabolic
Propagated by homology from PW015654

Description:
Phosphatidylcholines (PC) are a class of phospholipids that incorporate a phosphocholine headgroup into a diacylglycerol backbone. They are the most abundant phospholipid in eukaryotic cell membranes and has both structural and signalling roles. In eukaryotes, there exist two phosphatidylcholine biosynthesis pathways: the Kennedy pathway and the methylation pathway. The Kennedy pathway begins with the direct phosphorylation of free choline into phosphocholine followed by conversion into CDP-choline and subsequently phosphatidylcholine. It is the major synthesis route in animals. The methylation pathway involves the 3 successive methylations of phosphatidylethanolamine to form phosphatidylcholine. The first reaction of the Kennedy pathway involves the cytosol-localized enzyme choline/ethanolamine kinase catalyzing the conversion of choline into phosphocholine. Second, choline-phosphate cytidylyltransferase, localized to the endoplasmic reticulum membrane, catalyzes the conversion of phosphocholine to CDP-choline. Last, choline/ethanolaminephosphotransferase catalyzes phosphatidylcholine biosynthesis from CDP-choline. It requires either magnesium or manganese ions as cofactors. A parallel Kennedy pathway forms phosphatidylethanolamine from ethanolamine - the only difference being a different enzyme, ethanolamine-phosphate cytidylyltransferase, catalyzing the second step. Phosphatidylethanolamine is also synthesized from phosphatidylserine in the mitochondrial membrane by phosphatidylserine decarboxylase. Phosphatidylethanolamine funnels into the methylation pathway in which phosphatidylethanolamine N-methyltransferase (PEMT) then catalyzes three sequential N-methylation steps to convert phosphatidylethanolamine to phosphatidylcholine. PEMT uses S-adenosyl-L-methionine as a methyl donor.

Proteins:
Ethanolamine-phosphate cytidylyltransferase (Pcyt2, Q922E4); Phosphatidylethanolamine N-methyltransferase (Pemt, Q61907); Phosphatidylethanolamine N-methyltransferase (Pemt, Q8R0I1); Choline-phosphate cytidylyltransferase; Choline/ethanolamine kinase; Choline/EthanolaminePhosphoTransferase

Genes in the diagram:
Chka, Cept1

Metabolites:
Adenosine diphosphate; Adenosine triphosphate; Carbon dioxide; CDP-Choline; CDP-ethanolamine; Choline; Cytidine monophosphate; Cytidine triphosphate; DG(20:5(5Z,8Z,11Z,14Z,17Z)/20:4(5Z,8Z,11Z,14Z)/0:0); Ethanolamine; Hydrogen Ion; O-Phosphoethanolamine; PC(20:5(5Z,8Z,11Z,14Z,17Z)/20:4(5Z,8Z,11Z,14Z)); PE(20:5(5Z,8Z,11Z,14Z,17Z)/20:4(5Z,8Z,11Z,14Z)); PE-NMe(20:5(5Z,8Z,11Z,14Z,17Z)/20:4(5Z,8Z,11Z,14Z)); PE-NMe2(20:5(5Z,8Z,11Z,14Z,17Z)/20:4(5Z,8Z,11Z,14Z)); Phosphorylcholine; PS(20:5(5Z,8Z,11Z,14Z,17Z)/20:4(5Z,8Z,11Z,14Z)); Pyrophosphate; S-Adenosylhomocysteine; S-Adenosylmethionine

Reactions among these elements:
1. Ethanolamine + Adenosine triphosphate => O-Phosphoethanolamine + Adenosine diphosphate + Hydrogen Ion; catalyst: Choline/ethanolamine kinase (Chka)
2. Cytidine triphosphate + O-Phosphoethanolamine => Pyrophosphate + CDP-ethanolamine; catalyst: Ethanolamine-phosphate cytidylyltransferase (Pcyt2)
3. CDP-ethanolamine + DG(20:5(5Z,8Z,11Z,14Z,17Z)/20:4(5Z,8Z,11Z,14Z)/0:0) => Cytidine monophosphate + PE(20:5(5Z,8Z,11Z,14Z,17Z)/20:4(5Z,8Z,11Z,14Z)); catalyst: Choline/ethanolaminephosphotransferase
4. S-Adenosylmethionine + PE(20:5(5Z,8Z,11Z,14Z,17Z)/20:4(5Z,8Z,11Z,14Z)) => S-Adenosylhomocysteine + PE-NMe(20:5(5Z,8Z,11Z,14Z,17Z)/20:4(5Z,8Z,11Z,14Z)); catalyst: Phosphatidylethanolamine N-methyltransferase
5. PE-NMe(20:5(5Z,8Z,11Z,14Z,17Z)/20:4(5Z,8Z,11Z,14Z)) + S-Adenosylmethionine => PE-NMe2(20:5(5Z,8Z,11Z,14Z,17Z)/20:4(5Z,8Z,11Z,14Z)) + S-Adenosylhomocysteine; catalyst: Phosphatidylethanolamine N-methyltransferase
6. S-Adenosylmethionine + PE-NMe2(20:5(5Z,8Z,11Z,14Z,17Z)/20:4(5Z,8Z,11Z,14Z)) => S-Adenosylhomocysteine + PC(20:5(5Z,8Z,11Z,14Z,17Z)/20:4(5Z,8Z,11Z,14Z)); catalyst: Phosphatidylethanolamine N-methyltransferase
7. Choline + Adenosine triphosphate => Phosphorylcholine + Adenosine diphosphate; catalyst: Choline/ethanolamine kinase (Chka)
8. Phosphorylcholine + Cytidine triphosphate + Hydrogen Ion => CDP-Choline + Pyrophosphate; catalyst: Choline-phosphate cytidylyltransferase (Pcyt1a)
9. CDP-Choline + DG(20:5(5Z,8Z,11Z,14Z,17Z)/20:4(5Z,8Z,11Z,14Z)/0:0) => Cytidine monophosphate + Hydrogen Ion + PC(20:5(5Z,8Z,11Z,14Z,17Z)/20:4(5Z,8Z,11Z,14Z)); catalyst: Choline/ethanolaminephosphotransferase
10. PS(20:5(5Z,8Z,11Z,14Z,17Z)/20:4(5Z,8Z,11Z,14Z)) => PE(20:5(5Z,8Z,11Z,14Z,17Z)/20:4(5Z,8Z,11Z,14Z)) + Carbon dioxide; catalyst: Phosphatidylserine decarboxylase